One subsystem of Genome-scale model of Yarrowia lipolytica W29 (Wheeldon-Lab/iyali26_gem), a genome-scale metabolic model of Yarrowia lipolytica: 68 reactions and 33 genes.

- H2O + 4-diphospho-1D-myo-inositol pentakisphosphate ⇌ 2 H+_p+1 + phosphate + myo-inositol hexakisphosphate in the cytoplasm. 4PP-IP5 depyrophosphorylation to IP6 (EC 3.6.1.52), encoded by YALI1_B17927g [YALI1B17927g] or YALI1_A04817g [YALI1A04817g].
- 2 H+_p+1 + 4-diphospho-1D-myo-inositol pentakisphosphate + ATP → H2O + 4,5-bis(diphospho)-1D-myo-inositol tetrakisphosphate + ADP in the cytoplasm. 4PP-IP5 pyrophosphorylation to 4,5-PP2-IP4, encoded by YALI1_F18897g [YALI1F18897g].
- 15 H+_p+1 + phosphate + 5-diphospho-1D-myo-inositol pentakisphosphate ⇌ H2O + 4,5-bis(diphospho)-1D-myo-inositol tetrakisphosphate in the cytoplasm. 5PP-IP5 pyrophosphorylation to 4,5-PP2-IP4 (EC 2.7.4.24), encoded by YALI1_B17927g [YALI1B17927g].
- H2O + 5-diphospho-1D-myo-inositol pentakisphosphate + 11 H+_p+1 → phosphate + myo-inositol hexakisphosphate in the cytoplasm. 5-diphosphoinositol-1,2,3,4,6-pentakisphosphate diphosphohydrolase (EC 3.6.1.52), encoded by YALI1_A04817g [YALI1A04817g].
- myo-inositol hexakisphosphate + ATP → 12 H+_p+1 + ADP + 5-diphospho-1D-myo-inositol pentakisphosphate in the cytoplasm. 5-diphosphoinositol-1,2,3,4,6-pentakisphosphate synthase (EC 2.7.4.21), encoded by YALI1_F18897g [YALI1F18897g].
- 15 H+_p+1 + phosphate + 5-diphospho-1D-myo-inositol pentakisphosphate ⇌ H2O + 5,6-bis(diphospho)-1D-myo-inositol tetrakisphosphate in the cytoplasm. 5PP-IP5 pyrophosphorylation to 5,6-PP2-IP4 (EC 2.7.4.24), encoded by YALI1_B17927g [YALI1B17927g].
- 3 H2O + 5,6-bis(diphospho)-1D-myo-inositol tetrakisphosphate → 6 H+_p+1 + 3 phosphate + myo-inositol 1,3,4,5,6-pentakisphosphate in the cytoplasm. diphosphoinositol-1,3,4,6-tetrakisphosphate diphosphohydrolase, encoded by YALI1_A04817g [YALI1A04817g].
- H2O + 6-diphospho-1D-myo-inositol pentakisphosphate ⇌ 2 H+_p+1 + phosphate + myo-inositol hexakisphosphate in the cytoplasm. 6PP-IP5 depyrophosphorylation to IP6 (EC 3.6.1.52), encoded by YALI1_B17927g [YALI1B17927g] or YALI1_A04817g [YALI1A04817g].
- 2 H+_p+1 + ATP + 6-diphospho-1D-myo-inositol pentakisphosphate → H2O + ADP + 5,6-bis(diphospho)-1D-myo-inositol tetrakisphosphate in the cytoplasm. 6PP-IP5 pyrophosphorylation to 5,6-PP2-IP4, encoded by YALI1_F18897g [YALI1F18897g].
- 5 H+_p+1 + 2 phosphate + ATP + myo-inositol 1,3,4,5,6-pentakisphosphate → 2 H2O + ADP + 5,6-bis(diphospho)-1D-myo-inositol tetrakisphosphate in the cytoplasm. diphosphoinositol-1,3,4,6-tetrakisphosphate synthase (EC 2.7.1.158), encoded by YALI1_F18897g [YALI1F18897g].
- H2O + 1D-myo-inositol 1-phosphate + 2 H+_p+1 → phosphate + myo-inositol in the cytoplasm. myo-inositol 1-phosphatase (EC 3.1.3.25), encoded by YALI1_D05440g [YALI1D05440g].
- D-glucose 6-phosphate → 1D-myo-inositol 1-phosphate + 2 H+_p+1 in the cytoplasm. myo-inositol-1-phosphate synthase, encoded by YALI1_B05798g [YALI1B05798g].
- ATP + 1-phosphatidyl-1D-myo-inositol → 1-phosphatidyl-1D-myo-inositol 3-phosphate + ADP + H+_p+1 in the vacuolar membrane. phosphatidylinositol 3-kinase (EC 2.7.1.137), encoded by YALI1_F13097g [YALI1F13097g] or YALI1_E40076g [YALI1E40076g].
- 1-phosphatidyl-1D-myo-inositol 3-phosphate + ATP → 1-phosphatidyl-1D-myo-inositol 3,5-bisphosphate + ADP + H+_p+1 in the vacuolar membrane. 1-phosphatidylinositol-3-phosphate 5-kinase (EC 2.7.1.150), encoded by YALI1_E34425g [YALI1E34425g].
- 1-phosphatidyl-1D-myo-inositol 3,5-bisphosphate + H2O → 1-phosphatidyl-1D-myo-inositol 3-phosphate + phosphate in the vacuolar membrane. PI 3,5-P2 phosphatase, encoded by YALI1_E39248g [YALI1E39248g] and YALI1_B29562g [YALI1B29562g].
- ATP + 1-phosphatidyl-1D-myo-inositol → ADP + H+_p+1 + 1-phosphatidyl-1D-myo-inositol 4-phosphate in the vacuolar membrane. phosphatidylinositol 4-kinase (EC 2.7.1.67), encoded by YALI1_A02974g [YALI1A02974g].
- acyl-CoA + sn-2-acyl-1-lysophosphatidylinositol ⇌ coenzyme A + 1-phosphatidyl-1D-myo-inositol in the endosomal membrane. lysoPI acyltransferase, ER membrane, encoded by YALI1_F04157g [YALI1F04157g].
- H2O + 1-phosphatidyl-1D-myo-inositol 4,5-bisphosphate → H+_p+1 + diglyceride + 1D-myo-inositol 1,4,5-trisphosphate in the cytoplasm. PI 4,5-P2 phospholipase C, encoded by YALI1_C05570g [YALI1C05570g].
- H2O + 1-phosphatidyl-1D-myo-inositol 3-phosphate → phosphate + 1-phosphatidyl-1D-myo-inositol in the endosomal membrane. PI 3-P phosphatase, encoded by YALI1_D07665g [YALI1D07665g].
- H2O + 1-phosphatidyl-1D-myo-inositol 3-phosphate → phosphate + 1-phosphatidyl-1D-myo-inositol in the Golgi membrane. PI 3-P phosphatase, encoded by YALI1_D07665g [YALI1D07665g].
- mannosylinositol phosphorylceramide A (C24) [Golgi apparatus] + 1-phosphatidyl-1D-myo-inositol [Golgi membrane] → inositol phosphomannosylinositol phosphoceramide A (C24) [Golgi apparatus] + diglyceride [Golgi membrane]. inositolphosphotransferase (EC 4.6.1.13), encoded by YALI1_E19647g [YALI1E19647g]. Closed in the default model.
- mannosylinositol phosphorylceramide A (C26) [Golgi apparatus] + 1-phosphatidyl-1D-myo-inositol [Golgi membrane] → inositol phosphomannosylinositol phosphoceramide A (C26) [Golgi apparatus] + diglyceride [Golgi membrane]. inositolphosphotransferase (EC 4.6.1.13), encoded by YALI1_E19647g [YALI1E19647g]. Closed in the default model.
- mannosylinositol phosphorylceramide B' (C24) [Golgi apparatus] + 1-phosphatidyl-1D-myo-inositol [Golgi membrane] → inositol phosphomannosylinositol phosphoceramide B' (C24) [Golgi apparatus] + diglyceride [Golgi membrane]. inositolphosphotransferase (EC 4.6.1.13), encoded by YALI1_E19647g [YALI1E19647g]. Closed in the default model.
- mannosylinositol phosphorylceramide B' (C24) + 1D-myo-inositol 1-phosphate + 2 H+_p+1 ⇌ inositol phosphomannosylinositol phosphoceramide B' (C24) + H2O in the Golgi apparatus. Reaction, encoded by COBRAProtein990 [YALIUNK3].
- mannosylinositol phosphorylceramide B' (C26) [Golgi apparatus] + 1-phosphatidyl-1D-myo-inositol [Golgi membrane] → inositol phosphomannosylinositol phosphoceramide B' (C26) [Golgi apparatus] + diglyceride [Golgi membrane]. inositolphosphotransferase (EC 4.6.1.13), encoded by YALI1_E19647g [YALI1E19647g]. Closed in the default model.
- mannosylinositol phosphorylceramide B (C24) [Golgi apparatus] + 1-phosphatidyl-1D-myo-inositol [Golgi membrane] → inositol phosphomannosylinositol phosphoceramide B (C24) [Golgi apparatus] + diglyceride [Golgi membrane]. inositolphosphotransferase (EC 4.6.1.13), encoded by YALI1_E19647g [YALI1E19647g]. Closed in the default model.
- mannosylinositol phosphorylceramide B (C26) [Golgi apparatus] + 1-phosphatidyl-1D-myo-inositol [Golgi membrane] → inositol phosphomannosylinositol phosphoceramide B (C26) [Golgi apparatus] + diglyceride [Golgi membrane]. inositolphosphotransferase (EC 4.6.1.13), encoded by YALI1_E19647g [YALI1E19647g]. Closed in the default model.
- mannosylinositol phosphorylceramide C (C24) [Golgi apparatus] + 1-phosphatidyl-1D-myo-inositol [Golgi membrane] → inositol phosphomannosylinositol phosphoceramide C (C24) [Golgi apparatus] + diglyceride [Golgi membrane]. inositolphosphotransferase (EC 4.6.1.13), encoded by YALI1_E19647g [YALI1E19647g]. Closed in the default model.
- mannosylinositol phosphorylceramide C (C26) [Golgi apparatus] + 1-phosphatidyl-1D-myo-inositol [Golgi membrane] → inositol phosphomannosylinositol phosphoceramide C (C26) [Golgi apparatus] + diglyceride [Golgi membrane]. inositolphosphotransferase (EC 4.6.1.13), encoded by YALI1_E19647g [YALI1E19647g]. Closed in the default model.
- mannosylinositol phosphorylceramide D (C24) [Golgi apparatus] + 1-phosphatidyl-1D-myo-inositol [Golgi membrane] → inositol phosphomannosylinositol phosphoceramide D (C24) [Golgi apparatus] + diglyceride [Golgi membrane]. inositolphosphotransferase (EC 4.6.1.13), encoded by YALI1_E19647g [YALI1E19647g]. Closed in the default model.
- mannosylinositol phosphorylceramide D (C26) [Golgi apparatus] + 1-phosphatidyl-1D-myo-inositol [Golgi membrane] → inositol phosphomannosylinositol phosphoceramide D (C26) [Golgi apparatus] + diglyceride [Golgi membrane]. inositolphosphotransferase (EC 4.6.1.13), encoded by YALI1_E19647g [YALI1E19647g]. Closed in the default model.
- ceramide-2'-(C24) [Golgi apparatus] + 1-phosphatidyl-1D-myo-inositol [Golgi membrane] → diglyceride [Golgi membrane] + inositol-P-ceramide B'-(C24) [Golgi apparatus]. IPC synthase (EC 4.6.1.13), encoded by YALI1_E19647g [YALI1E19647g]. Closed in the default model.
- ceramide-2'-(C26) [Golgi apparatus] + 1-phosphatidyl-1D-myo-inositol [Golgi membrane] → diglyceride [Golgi membrane] + inositol-P-ceramide B'-(C26) [Golgi apparatus]. IPC synthase (EC 4.6.1.13), encoded by YALI1_E19647g [YALI1E19647g]. Closed in the default model.
- ceramide-3-(C24) [Golgi apparatus] + 1-phosphatidyl-1D-myo-inositol [Golgi membrane] → diglyceride [Golgi membrane] + inositol-P-ceramide C-(C24) [Golgi apparatus]. IPC synthase (EC 4.6.1.13), encoded by YALI1_E19647g [YALI1E19647g]. Closed in the default model.
- ceramide-3-(C26) [Golgi apparatus] + 1-phosphatidyl-1D-myo-inositol [Golgi membrane] → diglyceride [Golgi membrane] + inositol-P-ceramide C-(C26) [Golgi apparatus]. IPC synthase (EC 4.6.1.13), encoded by YALI1_E19647g [YALI1E19647g]. Closed in the default model.
- ceramide-1-(C24) [Golgi apparatus] + 1-phosphatidyl-1D-myo-inositol [Golgi membrane] → diglyceride [Golgi membrane] + inositol-P-ceramide A-(C24) [Golgi apparatus]. IPC synthase (EC 4.6.1.13), encoded by YALI1_E19647g [YALI1E19647g]. Closed in the default model.
- ceramide-1-(C26) [Golgi apparatus] + 1-phosphatidyl-1D-myo-inositol [Golgi membrane] → diglyceride [Golgi membrane] + inositol-P-ceramide A-(C26) [Golgi apparatus]. IPC synthase (EC 4.6.1.13), encoded by YALI1_E19647g [YALI1E19647g]. Closed in the default model.
- ceramide-2-(C24) [Golgi apparatus] + 1-phosphatidyl-1D-myo-inositol [Golgi membrane] → diglyceride [Golgi membrane] + inositol-P-ceramide B-(C24) [Golgi apparatus]. IPC synthase (EC 4.6.1.13), encoded by YALI1_E19647g [YALI1E19647g]. Closed in the default model.
- ceramide-2-(C26) [Golgi apparatus] + 1-phosphatidyl-1D-myo-inositol [Golgi membrane] → diglyceride [Golgi membrane] + inositol-P-ceramide B-(C26) [Golgi apparatus]. IPC synthase (EC 4.6.1.13), encoded by YALI1_E19647g [YALI1E19647g]. Closed in the default model.
- ceramide-4-(C24) [Golgi apparatus] + 1-phosphatidyl-1D-myo-inositol [Golgi membrane] → diglyceride [Golgi membrane] + inositol-P-ceramide D-(C24) [Golgi apparatus]. IPC synthase (EC 4.6.1.13), encoded by YALI1_E19647g [YALI1E19647g]. Closed in the default model.
- ceramide-4-(C26) [Golgi apparatus] + 1-phosphatidyl-1D-myo-inositol [Golgi membrane] → diglyceride [Golgi membrane] + inositol-P-ceramide D-(C26) [Golgi apparatus]. IPC synthase (EC 4.6.1.13), encoded by YALI1_E19647g [YALI1E19647g]. Closed in the default model.
- ATP + 1-phosphatidyl-1D-myo-inositol → H+_p+1 + ADP + 1-phosphatidyl-1D-myo-inositol 4-phosphate in the Golgi membrane. phosphatidylinositol 4-kinase (EC 2.7.1.67), encoded by YALI1_B03719g [YALI1B03719g] or YALI1_E18242g [YALI1E18242g].
- H2O + 1-phosphatidyl-1D-myo-inositol 4-phosphate → phosphate + 1-phosphatidyl-1D-myo-inositol in the Golgi membrane. PI 4-P phosphatase, encoded by YALI1_D07665g [YALI1D07665g].
- H2O + 1-phosphatidyl-1D-myo-inositol 3,5-bisphosphate → phosphate + 1-phosphatidyl-1D-myo-inositol 3-phosphate in the cytoplasm. PI 3,5-P2 phosphatase, encoded by YALI1_D08205g [YALI1D08205g].
- H2O + 1-phosphatidyl-1D-myo-inositol 3-phosphate → phosphate + 1-phosphatidyl-1D-myo-inositol in the cytoplasm. PI 3-P phosphatase, encoded by YALI1_D08205g [YALI1D08205g] or YALI1_E28097g [YALI1E28097g].
- 100 H2O + 1-phosphatidyl-1D-myo-inositol → 100 H+_p+1 + 100 1D-myo-inositol 1-phosphate + 1,2-Diacyl-sn-glycerol in the cytoplasm. 1-Phosphatidyl-D-myo-inositol inositolphosphohydrolase, encoded by YALI1_D13510g [YALI1D13510g].
- H2O + 1-phosphatidyl-1D-myo-inositol 4,5-bisphosphate → phosphate + 1-phosphatidyl-1D-myo-inositol 4-phosphate in the cytoplasm. PI 4,5-P2 phosphatase, encoded by YALI1_D08205g [YALI1D08205g].
- H2O + 1-phosphatidyl-1D-myo-inositol 4-phosphate → phosphate + 1-phosphatidyl-1D-myo-inositol in the cytoplasm. PI 4-P phosphatase, encoded by YALI1_D08205g [YALI1D08205g].
- H2O + 1-phosphatidyl-1D-myo-inositol 4,5-bisphosphate → phosphate + 1-phosphatidyl-1D-myo-inositol 4-phosphate in the endosomal membrane. PI 4,5-P2 phosphatase, encoded by YALI1_F16045g [YALI1F16045g].
- H2O + 1-phosphatidyl-1D-myo-inositol 4-phosphate → phosphate + 1-phosphatidyl-1D-myo-inositol in the endosomal membrane. PI 4-P phosphatase, encoded by YALI1_D07665g [YALI1D07665g].
- ATP + 1-phosphatidyl-1D-myo-inositol → H+_p+1 + ADP + 1-phosphatidyl-1D-myo-inositol 4-phosphate in the nucleus. phosphatidylinositol 4-kinase (EC 2.7.1.67), encoded by YALI1_B03719g [YALI1B03719g].
- ATP + 1-phosphatidyl-1D-myo-inositol 4-phosphate → H+_p+1 + ADP + 1-phosphatidyl-1D-myo-inositol 4,5-bisphosphate in the nucleus. phosphatidylinositol-4-phosphate 5-kinase, encoded by YALI1_F30903g [YALI1F30903g].
- H2O + 1-phosphatidyl-1D-myo-inositol 4,5-bisphosphate → H+_p+1 + 1D-myo-inositol 1,4,5-trisphosphate + diglyceride in the nucleus. PI 4,5-P2 phospholipase C, encoded by YALI1_C05570g [YALI1C05570g].
- ATP + H+_p+1 + myo-inositol 1,3,4,5,6-pentakisphosphate → ADP + myo-inositol hexakisphosphate in the nucleus. inositol-1,3,4,5,6-pentakisphosphate 2-kinase (EC 2.7.1.158), encoded by YALI1_E08530g [YALI1E08530g].
- ATP + H+_p+1 + 1D-myo-inositol 1,3,4,5-tetrakisphosphate → myo-inositol 1,3,4,5,6-pentakisphosphate + ADP in the nucleus. inositol-1,3,4,5-triphosphate 6-kinase, nucleus, encoded by YALI1_B14978g [YALI1B14978g].
- ATP + H+_p+1 + 1D-myo-inositol 1,4,5,6-tetrakisphosphate → myo-inositol 1,3,4,5,6-pentakisphosphate + ADP in the nucleus. inositol-1,4,5,6- tetrakisphosphate 3-kinase, nucleus (EC 2.7.1.151), encoded by YALI1_B14978g [YALI1B14978g].
- ATP + 1D-myo-inositol 1,4,5-trisphosphate → 7 H+_p+1 + ADP + 1D-myo-inositol 1,4,5,6-tetrakisphosphate in the nucleus. inositol-1,4,5-triphosphate 6-kinase, nucleus (EC 2.7.1.151), encoded by YALI1_B14978g [YALI1B14978g].
- ATP + 1D-myo-inositol 1,4,5-trisphosphate → 7 H+_p+1 + ADP + 1D-myo-inositol 1,3,4,5-tetrakisphosphate in the nucleus. inositol-1,4,5-trisphosphate 3-kinase, nucleus (EC 2.7.1.127), encoded by YALI1_B14978g [YALI1B14978g].
- sn-glycero-3-phosphocholine + fatty acid → 1-acylglycerophosphocholine in the extracellular. Reaction, encoded by YALI1_F25649g [YALI1F25649g] or YALI1_F18979g [YALI1F18979g] or YALI1_E19263g [YALI1E19263g] or YALI1_D10495g [YALI1D10495g] or YALI1_B02733g [YALI1B02733g].
- GDP-alpha-D-mannose + inositol-P-ceramide B' (C24) ⇌ mannosylinositol phosphorylceramide B' (C24) in the Golgi apparatus. Reaction, encoded by COBRAProtein989 [YALIUNK4].
- 1-phosphatidyl-1D-myo-inositol 3-phosphate + ATP → 1-phosphatidyl-1D-myo-inositol 3,5-bisphosphate + ADP + H+_p+1 in the endosome. 1-phosphatidylinositol-3-phosphate 5-kinase (EC 2.7.1.150), encoded by YALI1_F30903g [YALI1F30903g].
- 1-phosphatidyl-1D-myo-inositol 3,5-bisphosphate + H2O → 1-phosphatidyl-1D-myo-inositol 3-phosphate + phosphate in the endosome. PI 3,5-P2 phosphatase, encoded by YALI1_D08205g [YALI1D08205g].
- 1-phosphatidyl-1D-myo-inositol 3-phosphate + H2O → phosphate + 1-phosphatidyl-1D-myo-inositol in the endosome. PI 3-P phosphatase, encoded by YALI1_D08205g [YALI1D08205g].
- ATP + 1-phosphatidyl-1D-myo-inositol → ADP + H+_p+1 + 1-phosphatidyl-1D-myo-inositol 4-phosphate in the endosome. phosphatidylinositol 4-kinase (EC 2.7.1.67), encoded by YALI1_E33150g [YALI1E33150g] or YALI1_A02974g [YALI1A02974g].
- ATP + 1-phosphatidyl-1D-myo-inositol 4-phosphate → ADP + H+_p+1 + 1-phosphatidyl-1D-myo-inositol 4,5-bisphosphate in the endosome. phosphatidylinositol-4-phosphate 5-kinase, encoded by YALI1_F30903g [YALI1F30903g].
- H2O + 1-phosphatidyl-1D-myo-inositol 4,5-bisphosphate → phosphate + 1-phosphatidyl-1D-myo-inositol 4-phosphate in the endosome. PI 4,5-P2 phosphatase, encoded by YALI1_D08205g [YALI1D08205g].
- H2O + 1-phosphatidyl-1D-myo-inositol 4-phosphate → phosphate + 1-phosphatidyl-1D-myo-inositol in the endosome. PI 4-P phosphatase, encoded by YALI1_D08205g [YALI1D08205g].
- H2O + 1-phosphatidyl-1D-myo-inositol → H+_p+1 + fatty acid + 1-acylglycerophosphoinositol in the endosome. PI phospholipase B, encoded by YALI1_E19263g [YALI1E19263g] or YALI1_D10495g [YALI1D10495g] or YALI1_B02733g [YALI1B02733g] or YALI1_E26513g [YALI1E26513g].

Subsystem: Inositol phosphate metabolism